Model Exported from COBRA Toolbox (emilpaulitz/PCM): Riboflavin metabolism
Organism: an organism or community that the file does not name
17 reactions and 6 genes.

reaction | equation | compartment | EC | gene rule | PMID
R09520_REV: FADH2:NADP+ oxidoreductase (reversible) | NADP+ + FADH2 + 0.448082 prot_standard → NADPH + FAD; Flavin adenine dinucleotide + H+, proton | chloroplast | 1.5.1.30, 1.5.1.45 | - | -
R00160: FAD nucleotidohydrolase; 3.6.1.18 | H2O, water + FAD; Flavin adenine dinucleotide + 3.06131e-06 prot_G00444 → Adenosine 5-monophosphate + FMN; Riboflavin-5-phosphate + 2 H+, proton | chloroplast | 3.6.1.18 | ATAre_2_2G40880 | -
R00161: FAD synthase; 2.7.7.2 | Adenosine 5-triphosphate + FMN; Riboflavin-5-phosphate + H+, proton + 0.448082 prot_standard → Diphosphate, Pyrophosphate + FAD; Flavin adenine dinucleotide | chloroplast | 2.7.7.2 | - | -
R09520: FADH2:NADP+ oxidoreductase | NADPH + FAD; Flavin adenine dinucleotide + H+, proton + 0.448082 prot_standard → NADP+ + FADH2 | chloroplast | 1.5.1.30, 1.5.1.45 | - | -
R00425_REV: GTP 7,8-8,9-dihydrolase (diphosphate-forming) (reversible) | 2 Orthophosphate + Formate + H+, proton + 2,5-Diamino-6-(5-phospho-D-ribosylamino)pyrimidin-4(3H)-one + 0.031668 prot_G01225 → 4 H2O, water + Guanosine triphosphate | chloroplast | 3.5.4.25 | ATAre_2_5G62360 | -
R00425: GTP 7,8-8,9-dihydrolase (diphosphate-forming) | 4 H2O, water + Guanosine triphosphate + 0.031668 prot_G01225 → 2 Orthophosphate + Formate + H+, proton + 2,5-Diamino-6-(5-phospho-D-ribosylamino)pyrimidin-4(3H)-one | chloroplast | 3.5.4.25 | ATAre_2_5G62360 | -
R00549: riboflavin kinase; 2.7.1.26 | Adenosine 5-triphosphate + H+, proton + Riboflavin + 0.448082 prot_standard → Adenosine 5-diphosphate + FMN; Riboflavin-5-phosphate | chloroplast | 2.7.1.26 | - | -
R03458: aminodioxyphosphoribosylaminopyrimidine reductase; 1.1.1.193 | NADPH + H+, proton + 5-Amino-6-(5'-phosphoribosylamino)uracil + 1.67493 prot_G01034 → NADP+ + 5-Amino-6-(5'-phospho-D-ribitylamino)uracil | chloroplast | 1.1.1.193 | ATAre_2_4G27980 | -
R07280: 5-amino-6-(5-phospho-D-ribitylamino)uracil phosphohydrolase | H2O, water + 5-Amino-6-(5'-phospho-D-ribitylamino)uracil + 3.51776 prot_G01000 → Orthophosphate + 2 H+, proton + 5-Amino-6-(1-D-ribitylamino)uracil | chloroplast | 3.1.3.104 | ATAre_2_4G18800 | -
R03459: diaminohydroxyphosphoribosylaminopyrimidine deaminase; 3.5.4.26 | H2O, water + H+, proton + 2,5-Diamino-6-(5-phospho-D-ribosylamino)pyrimidin-4(3H)-one + 2.45614 prot_G01034 → 5-Amino-6-(5'-phosphoribosylamino)uracil + Ammonia | chloroplast | 3.5.4.26 | ATAre_2_4G27980 | -
R04457_REV: lumazine synthase; 2.5.1.78 (reversible) | 2 H2O, water + Orthophosphate + 2 H+, proton + 6,7-Dimethyl-8-(D-ribityl)lumazine + 0.448082 prot_standard → 5-Amino-6-(1-D-ribitylamino)uracil + L-3,4-Dihydroxybutan-2-one 4-phosphate | chloroplast | 2.5.1.78 | - | -
R04457: lumazine synthase; 2.5.1.78 | 5-Amino-6-(1-D-ribitylamino)uracil + L-3,4-Dihydroxybutan-2-one 4-phosphate + 0.448082 prot_standard → 2 H2O, water + Orthophosphate + 2 H+, proton + 6,7-Dimethyl-8-(D-ribityl)lumazine | chloroplast | 2.5.1.78 | - | -
R07280_REV: 5-amino-6-(5-phospho-D-ribitylamino)uracil phosphohydrolase (reversible) | Orthophosphate + 2 H+, proton + 5-Amino-6-(1-D-ribitylamino)uracil + 3.51776 prot_G01000 → H2O, water + 5-Amino-6-(5'-phospho-D-ribitylamino)uracil | chloroplast | 3.1.3.104 | ATAre_2_4G18800 | -
R07281_EXP_1: D-ribulose 5-phosphate formate-lyase (L-3,4-dihydroxybutan-2-one 4-phosphate-forming) | H+, proton + Ribulose 5-phosphate + 1.72421 prot_G00443 → Formate + L-3,4-Dihydroxybutan-2-one 4-phosphate | chloroplast | 4.1.99.12 | ATAre_2_2G22110 | -
R07281_EXP_2: D-ribulose 5-phosphate formate-lyase (L-3,4-dihydroxybutan-2-one 4-phosphate-forming) | H+, proton + Ribulose 5-phosphate + 1.95437 prot_G01225 → Formate + L-3,4-Dihydroxybutan-2-one 4-phosphate | chloroplast | 4.1.99.12 | ATAre_2_5G62360 | -
R00066: riboflavin synthase; 2.5.1.9 | 2 6,7-Dimethyl-8-(D-ribityl)lumazine + 249.516 prot_G00410 → Riboflavin + 5-Amino-6-(1-D-ribitylamino)uracil | chloroplast | 2.5.1.9 | ATAre_2_2G20520 | -
Tr_riboflav: riboflavin transporter | Riboflavin [chloroplast] → Riboflavin [cytosol] | several | - | - | -

Genes: ATAre_2_2G20520, ATAre_2_2G40880, ATAre_2_5G62360, ATAre_2_4G27980, ATAre_2_4G18800, ATAre_2_2G22110